Retinol metabolism in Lactobacillus acidophilus
Subsystem of Lactobacillus acidophilus strain L-55 (Tjmoutinho/Lactobacillus), a genome-scale metabolic model of Lactobacillus acidophilus. It holds 4 reactions and 3 genes.
The model file names no subsystems; reactions are grouped by the subsystem or pathway that their identifiers have in BiGG, VMH, KEGG or MetaCyc, so a group may be only a fragment of its pathway.

1. Palmitoyl-CoA:retinol O-acyltransferase, EC 2.3.1.76
   Palmitoyl-CoA + Retinol ⇌ CoA + Retinol palmitate  (cytosol)
   Genes: 1579__SBML_DOT8SBML_DOT__peg_._247

2. Acyl-CoA:retinol O-acyltransferase, EC 2.3.1.76
   Retinol + Acyl-CoA ⇌ CoA + H+ + Retinyl ester  (cytosol)
   Genes: 1579__SBML_DOT8SBML_DOT__peg_._247

3. Retinol:NAD+ oxidoreductase, EC 1.1.1.1, 1.1.1.105
   NAD + Retinol ⇌ NADH + H+ + Retinal  (cytosol)
   Genes: 1579__SBML_DOT8SBML_DOT__peg_._685 or 1579__SBML_DOT8SBML_DOT__peg_._8

4. Palmitoyl-CoA:retinol O-acyltransferase, EC 2.3.1.76
   Palmitoyl-CoA + 11-cis-Retinol ⇌ CoA + 11-cis-Retinyl palmitate  (cytosol)
   Genes: 1579__SBML_DOT8SBML_DOT__peg_._247